One subsystem of metabat1.59-curated (gzampieri/syntrophy), a genome-scale metabolic model of an organism or community that the file does not name: 45 reactions and 19 genes.
The model file names no subsystems; reactions are grouped by the subsystem or pathway that their identifiers have in BiGG, VMH, KEGG or MetaCyc, so a group may be only a fragment of its pathway.

1. ATP:2'-deoxy-5-hydroxymethylcytidine-5'-diphosphate phosphotransferase, EC 2.7.4.6
   ATP + 2'-Deoxy-5-hydroxymethylcytidine-5'-diphosphate <=> ADP + 2'-Deoxy-5-hydroxymethylcytidine-5'-triphosphate  (cytosol)
   Genes: metabat1_59__contig889_27

2. UDP phosphohydrolase, EC 3.6.1.6
   H2O + UDP => 2 H+ + Phosphate + UMP  (cytosol)

3. ATP:UMP phosphotransferase, EC 2.7.4.22, 2.7.4.14, 2.7.4.5
   H+ + ATP + UMP <=> ADP + UDP  (cytosol)
   Genes: metabat1_59__contig889_1277

4. Uridine 5'-monophosphate phosphohydrolase, EC 3.1.3.5
   H2O + UMP => Phosphate + Uridine  (cytosol)
   Genes: metabat1_59__contig889_750

5. ATP:UDP phosphotransferase, EC 2.7.4.6
   ATP + UDP <=> ADP + UTP  (cytosol)
   Genes: metabat1_59__contig889_27

6. UTP phosphohydrolase, EC 3.6.1.15
   H2O + UTP => H+ + Phosphate + UDP  (cytosol)
   Genes: metabat1_59__contig889_1104

7. UTP:ammonia ligase(ADP-forming), EC 6.3.4.2
   NH3 + ATP + UTP => 2 H+ + ADP + Phosphate + CTP  (cytosol)
   Genes: metabat1_59__contig889_1741

8. CTP aminohydrolase, EC 3.5.4.13
   H+ + H2O + CTP => NH3 + UTP  (cytosol)
   Genes: metabat1_59__contig889_335

9. UTP:L-glutamine amido-ligase (ADP-forming), EC 6.3.4.2
   H2O + ATP + L-Glutamine + UTP => 2 H+ + ADP + Phosphate + L-Glutamate + CTP  (cytosol)
   Genes: metabat1_59__contig889_1741

10. CTP phosphohydrolase, EC 3.6.1.15
   H2O + CTP => H+ + Phosphate + CDP  (cytosol)
   Genes: metabat1_59__contig889_1104

11. CDP phosphohydrolase, EC 3.6.1.6
   H2O + CDP => 2 H+ + Phosphate + CMP  (cytosol)

12. ATP:CDP phosphotransferase, EC 2.7.4.6
   ATP + CDP <=> ADP + CTP  (cytosol)
   Genes: metabat1_59__contig889_27

13. Uridine triphosphate pyrophosphohydrolase, EC 3.6.1.23, 3.6.1.9, 3.6.1.19
   H2O + UTP => 2 H+ + UMP + PPi  (cytosol)
   Genes: metabat1_59__contig889_563

14. UDP-glucose glucophosphohydrolase, EC 3.6.1.23, 3.6.1.9, 3.6.1.19
   H2O + UDP-glucose => 2 H+ + UMP + Glucose-1-phosphate  (cytosol)
   Genes: metabat1_59__contig889_563

15. Cytidine-5'-monophosphate phosphohydrolase, EC 3.1.3.5
   H2O + CMP => Phosphate + Cytidine  (cytosol)
   Genes: metabat1_59__contig889_750

16. ATP:CMP phosphotransferase, EC 2.7.4.22, 2.7.4.14, 2.7.4.5
   H+ + ATP + CMP => ADP + CDP  (cytosol)
   Genes: metabat1_59__contig889_1277 or metabat1_59__contig889_237

17. hydrogen-carbonate:L-glutamine amido-ligase (ADP-forming, carbamate-phosphorylating), EC 6.3.5.5, 2.7.2.9
   H2O + 2 ATP + L-Glutamine + H2CO3 => 2 H+ + 2 ADP + Phosphate + L-Glutamate + Carbamoylphosphate  (cytosol)
   Genes: metabat1_59__contig889_1169 and metabat1_59__contig889_1170

18. Carbamoyl-phosphate:L-aspartate carbamoyltransferase, EC 2.1.3.2
   L-Aspartate + Carbamoylphosphate <=> H+ + Phosphate + N-Carbamoyl-L-aspartate  (cytosol)
   Genes: metabat1_59__contig889_769

19. (S)-Dihydroorotate amidohydrolase, EC 3.5.2.3
   H2O + S-Dihydroorotate <=> H+ + N-Carbamoyl-L-aspartate  (cytosol)
   Genes: metabat1_59__contig889_1034

20. Cytosine aminohydrolase, EC 3.5.4.1
   H+ + H2O + Cytosine => NH3 + Uracil  (cytosol)
   Genes: metabat1_59__contig889_1172

21. UMP:diphosphate phospho-alpha-D-ribosyltransferase, EC 2.4.2.9
   PRPP + Uracil => H+ + UMP + PPi  (cytosol)
   Genes: metabat1_59__contig889_1047

22. deoxyuridine:orthophosphate 2-deoxy-D-ribosyltransferase, EC 2.4.2.1
   Phosphate + Deoxyuridine <=> Uracil + deoxyribose-1-phosphate  (cytosol)
   Genes: metabat1_59__contig889_575

23. 5-Methylcytosine aminohydrolase, EC 3.5.4.1
   H+ + H2O + 5-Methylcytosine => NH3 + Thymine  (cytosol)
   Genes: metabat1_59__contig889_1172

24. (S)-dihydroorotate:NAD+ oxidoreductase, EC 1.3.1.14
   NAD + S-Dihydroorotate => H+ + NADH + Orotate  (cytosol)
   Genes: metabat1_59__contig889_948

25. Orotidine-5'-phosphate:diphosphate phospho-alpha-D-ribosyl-transferase, EC 2.4.2.10
   PRPP + Orotate => H+ + PPi + Orotidylic acid  (cytosol)
   Genes: metabat1_59__contig889_322

26. orotidine-5'-phosphate carboxy-lyase (UMP-forming), EC 4.1.1.23
   H+ + Orotidylic acid => CO2 + UMP  (cytosol)
   Genes: metabat1_59__contig889_161

27. 5,6-Dihydrouracil amidohydrolase, EC 3.5.2.2
   H2O + Hydrouracil => H+ + 3-Ureidopropanoate  (cytosol)
   Genes: metabat1_59__contig889_1034

28. 5,6-Dihydrothymine amidohydrolase, EC 3.5.2.2
   H2O + Dihydrothymine <=> H+ + 3-Ureidoisobutyrate  (cytosol)
   Genes: metabat1_59__contig889_1034

29. Thymidylate 5'-phosphohydrolase, EC 3.1.3.5
   H2O + dTMP => Phosphate + Thymidine  (cytosol)
   Genes: metabat1_59__contig889_750

30. 2'-Deoxycytidine 5'-monophosphate phosphohydrolase, EC 3.1.3.5
   H2O + dCMP => Phosphate + Deoxycytidine  (cytosol)
   Genes: metabat1_59__contig889_750

31. ATP:dCMP phosphotransferase, EC 2.7.4.22, 2.7.4.14, 2.7.4.5
   H+ + ATP + dCMP <=> ADP + dCDP  (cytosol)
   Genes: metabat1_59__contig889_1277 or metabat1_59__contig889_237

32. dCDP nucleotidohydrolase, EC 3.6.1.6
   H2O + dCDP => 2 H+ + Phosphate + dCMP  (cytosol)

33. ATP:dCDP phosphotransferase, EC 2.7.4.6
   ATP + dCDP <=> ADP + dCTP  (cytosol)
   Genes: metabat1_59__contig889_27

34. dCTP aminohydrolase, EC 3.5.4.13
   H+ + H2O + dCTP => NH3 + dUTP  (cytosol)
   Genes: metabat1_59__contig889_335

35. dUTP nucleotidohydrolase, EC 3.6.1.23, 3.6.1.9, 3.6.1.19
   H2O + dUTP => 2 H+ + PPi + dUMP  (cytosol)
   Genes: metabat1_59__contig889_563

36. ATP:dUMP phosphotransferase, EC 2.7.4.12, 2.7.4.13, 2.7.4.9
   H+ + ATP + dUMP <=> ADP + dUDP  (cytosol)
   Genes: metabat1_59__contig889_414

37. ATP:dUDP phosphotransferase, EC 2.7.4.6
   ATP + dUDP <=> ADP + dUTP  (cytosol)
   Genes: metabat1_59__contig889_27

38. dUTP nucleotidohydrolase, EC 3.6.1.15
   H2O + dUTP => H+ + Phosphate + dUDP  (cytosol)
   Genes: metabat1_59__contig889_1104

39. 5,10-Methylenetetrahydrofolate:dUMP C-methyltransferase, EC 2.1.1.45
   5-10-Methylenetetrahydrofolate + dUMP => dTMP + Dihydrofolate  (cytosol)

40. ATP:dTMP phosphotransferase, EC 2.7.4.12, 2.7.4.13, 2.7.4.9
   H+ + ATP + dTMP <=> ADP + dTDP  (cytosol)
   Genes: metabat1_59__contig889_414

41. dTDP phosphohydrolase, EC 3.6.1.6
   H2O + dTDP => 2 H+ + Phosphate + dTMP  (cytosol)

42. ATP:dTDP phosphotransferase, EC 2.7.4.6
   ATP + dTDP <=> ADP + TTP  (cytosol)
   Genes: metabat1_59__contig889_27

43. NUCLEOSIDE-TRIPHOSPHATASE-RXN, EC 3.6.1.15
   H2O + TTP => H+ + Phosphate + dTDP  (cytosol)
   Genes: metabat1_59__contig889_1104

44. 2'-Deoxyuridine 5'-monophosphate phosphohydrolase, EC 3.1.3.5
   H2O + dUMP => Phosphate + Deoxyuridine  (cytosol)
   Genes: metabat1_59__contig889_750

45. dCTP aminohydrolase (dUMP-forming), EC 3.5.4.30
   2 H2O + dCTP => H+ + NH3 + PPi + dUMP  (cytosol)
   Genes: metabat1_59__contig889_335

Subsystem: Pyrimidine metabolism